Vitamine B6 Metabolism in an organism or community that the file does not name
Subsystem of BIFADO (manuelgloeckler/ncmw), a genome-scale metabolic model of an organism or community that the file does not name. It holds 7 reactions and 5 genes.

1. D-ribulose 5-phosphate,Glyceraldehyde 3-phosphate pyridoxal 5'-phosphate-lyase (RHEA_31510)
   Glyceraldehyde 3-phosphate_C3H7O6P + D-Ribulose 5-phosphate_C5H11O8P + L-Glutamine_C5H10N2O3 => H+ + 3 H2O_H2O + Phosphate_H3O4P + L-Glutamate_C5H9NO4 + Pyridoxal 5'-phosphate_C8H10NO6P  (cytosol)
   Genes: BIFADO_01573 and BIFADO_01572

2. O-Phospho-4-hydroxy-L-threonine:2-oxoglutarate aminotransferase (OHPBAT), EC 2.6.1.52
   L-Glutamate_C5H9NO4 + 2-Oxo-3-hydroxy-4-phosphobutanoate_C4H7O8P <=> 2-Oxoglutarate_C5H6O5 + O-Phospho-4-hydroxy-L-threonine_C4H10NO7P  (cytosol)
   Genes: BIFADO_00646

3. 4-Hydroxy-L-threonine synthase (4HTHRS), EC 4.2.3, 4.2.3.1
   H2O_H2O + O-Phospho-4-hydroxy-L-threonine_C4H10NO7P => Phosphate_H3O4P + 4-Hydroxy-L-threonine_C4H9NO4  (cytosol)
   Genes: BIFADO_01904

4. hypothetical enyme (HYPOE), EC 3.1.3.74
   H2O_H2O + Pyridoxamine 5'-phosphate_C8H13N2O5P => Phosphate_H3O4P + Pyridoxamine_C8H12N2O2  (cytosol)
   Genes: BIFADO_00918

5. pyridoxamine kinase (PYDAMK), EC 2.7.1.35
   ATP_C10H16N5O13P3 + Pyridoxamine_C8H12N2O2 => ADP_C10H15N5O10P2 + H+ + Pyridoxamine 5'-phosphate_C8H13N2O5P  (cytosol)
   Genes: BIFADO_00918

6. pyridoxal kinase (PYDXK), EC 2.7.1.35
   ATP_C10H16N5O13P3 + Pyridoxal_C8H9NO3 => ADP_C10H15N5O10P2 + H+ + Pyridoxal 5'-phosphate_C8H10NO6P  (cytosol)
   Genes: BIFADO_00918

7. pyridoxine kinase (PYDXNK), EC 2.7.1.35
   ATP_C10H16N5O13P3 + Pyridoxine_C8H11NO3 => ADP_C10H15N5O10P2 + H+ + Pyridoxine 5'-phosphate_C8H12NO6P  (cytosol)
   Genes: BIFADO_00918

Genes: BIFADO_00646, BIFADO_01904, BIFADO_01573, BIFADO_01572, BIFADO_00918